One subsystem of AGORA2 Salmonella enterica subsp enterica serovar Montevideo str CT 02035318, a genome-scale metabolic model of Salmonella enterica subsp enterica serovar Montevideo str CT 02035318, version 2.01: 9 reactions and 8 genes.

1. Ferrochelatase, Cytosol
   Fe2+ + Protoporphyrin => 2 H+ + Protoheme  (cytosol)
   Genes: SEEM5318_RS00615

2. Heme O synthase, EC 2.5.1.-
   Farnesyl diphosphate + H2O + Protoheme => Heme O + Diphosphate  (cytosol)
   Genes: SEEM5318_RS00860

3. glutamate-1-semialdehyde aminotransferase, EC 5.4.3.8
   L-Glutamate 1-semialdehyde <=> 5-Amino-4-oxopentanoate  (cytosol)
   Genes: SEEM5318_RS10720

4. Porphobilinogen Synthase, EC 4.2.1.24
   2 5-Amino-4-oxopentanoate => 2 H2O + H+ + Porphobilinogen  (cytosol)
   Genes: SEEM5318_RS01180

5. Hydroxymethylbilane Synthase, EC 2.5.1.61, 4.3.1.8
   H2O + 4 Porphobilinogen => Hydroxymethylbilane + 4 Ammonium  (cytosol)
   Genes: SEEM5318_RS19410

6. Uroporphyrinogen-Iii Synthase, EC 4.2.1.75
   Hydroxymethylbilane => H2O + Uroporphyrinogen III  (cytosol)
   Genes: SEEM5318_RS19405

7. Uroporphyrinogen Decarboxylase (Uroporphyrinogen Iii), EC 4.1.1.37
   4 H+ + Uroporphyrinogen III => 4 CO2 + Coproporphyrinogen III  (cytosol)
   Genes: SEEM5318_RS00050

8. Coproporphyrinogen Oxidase (O2 Required), EC 1.3.3.3
   Coproporphyrinogen III + 2 H+ + O2 => 2 CO2 + 2 H2O + Protoporphyrinogen IX  (cytosol)
   Genes: SEEM5318_RS07260

9. uroporphyrinogen decarboxylase (uroporphyrinogen I), EC 4.1.1.37
   UroporphyrinogenI + 4 H+ => 4 CO2 + Coproporphyrinogen I  (cytosol)
   Genes: SEEM5318_RS00050

Genes: SEEM5318_RS07260, SEEM5318_RS00615, SEEM5318_RS10720, SEEM5318_RS00860, SEEM5318_RS19410, SEEM5318_RS01180, SEEM5318_RS19405, SEEM5318_RS00050

Subsystem: Heme synthesis